One subsystem of Path2Models BMID000000140490, a genome-scale metabolic model of Rhodospirillum photometricum DSM 122: 13 reactions and 13 genes.
The model assigns no subsystems; reactions are grouped by the KEGG pathway of their KEGG reaction, so a group may be only a fragment of its pathway. Arrows are two-way because the pipeline did not curate directions.

- acetate + L-cysteine zwitterion ⇌ O-acetyl-L-serine zwitterion + hydrogen sulfide in the intracellular. O3-acetyl-L-serine:hydrogen-sulfide 2-amino-2-carboxyethyltransferase (EC 2.5.1.47, 2.5.1.49, 2.5.1.65, 4.2.99.8), encoded by RSPPHO_00129 or RSPPHO_03289.
- CoA + O-acetyl-L-serine zwitterion ⇌ acetyl-CoA(4-) + L-serine in the intracellular. acetyl-CoA:L-serine O-acetyltransferase (EC 2.3.1.30), encoded by RSPPHO_01575 or RSPPHO_02830.
- O-succinyl-L-homoserinate(1-) + hydrogen sulfide ⇌ homocysteine zwitterion + succinate(2-) in the intracellular. O4-succinyl-L-homoserine:hydrogen sulfide S-(3-amino-3-carboxypropyl)transferase (EC 2.5.1.-, 2.5.1.48, 4.2.99.9), encoded by RSPPHO_00479.
- 3 H2O + 3 NADP(+) + hydrogen sulfide ⇌ 3 H(+) + 3 NADPH + HSO(3)(-) in the intracellular. hydrogen-sulfide:NADP+ oxidoreductase (EC 1.8.1.2, 1.8.2.2), encoded by RSPPHO_00689.
- H(+) + thioredoxin disulfide + adenosine 3',5'-bisphosphate + HSO(3)(-) ⇌ thioredoxin + 3'-phosphoadenosine-5'-phosphosulfate in the intracellular. adenosine 3',5'-bisphosphate,sulfite:oxidized-thioredoxin oxidoreductase (3'-phosphoadenosine-5'-phosphosulfate -forming) (EC 1.8.4.8), encoded by RSPPHO_00691.
- H(+) + 3'-phosphoadenosine-5'-phosphosulfate + ADP ⇌ adenosine 5'-phosphosulfate + ATP in the intracellular. ATP:adenylylsulfate 3'-phosphotransferase (EC 2.7.1.25), encoded by RSPPHO_00753 or RSPPHO_02085 or RSPPHO_01742.
- H(+) + ATP + sulfate ⇌ diphosphate(3-) + adenosine 5'-phosphosulfate in the intracellular. ATP:sulfate adenylyltransferase (EC 2.7.7.4), encoded by RSPPHO_00753 or RSPPHO_00754 or RSPPHO_02085 or RSPPHO_02086.
- H2O + 3'-phosphoadenosine-5'-phosphosulfate ⇌ adenosine 5'-phosphosulfate + phosphate in the intracellular. 3'-Phospho-5'-adenylyl sulfate 3'-phosphohydrolase (EC 3.1.3.7), encoded by RSPPHO_01742 or RSPPHO_00753 or RSPPHO_02085.
- H(+) + sulfate + ADP ⇌ adenosine 5'-phosphosulfate + phosphate in the intracellular. ADP:sulfate adenylyltransferase (EC 2.7.7.5), encoded by RSPPHO_00753 or RSPPHO_00754 or RSPPHO_02085 or RSPPHO_02086.
- H2O + adenosine 5'-phosphosulfate ⇌ 2 H(+) + AMP + sulfate in the intracellular. Adenylylsulfate sulfohydrolase (EC 3.6.2.1), encoded by RSPPHO_00753 or RSPPHO_00754 or RSPPHO_02085 or RSPPHO_02086.
- 8 H(+) + 3 reduced ferredoxin + HSO(3)(-) ⇌ 3 oxidized ferredoxin + 3 H2O + hydrogen sulfide in the intracellular. Hydrogen-sulfide:ferredoxin oxidoreductase (EC 1.8.7.1), encoded by RSPPHO_00689.
- 3 H2O + hydrogen sulfide + an oxidized electron acceptor ⇌ 6 H(+) + AH2 + HSO(3)(-) in the intracellular. hydrogen-sulfide:acceptor oxidoreductase (EC 1.8.99.1), encoded by RSPPHO_00689.
- CoA + O-succinyl-L-homoserinate(1-) ⇌ L-homoserine zwitterion + succinyl-CoA(5-) in the intracellular. Succinyl-CoA:L-homoserine O-succinyltransferase (EC 2.3.1.46), encoded by RSPPHO_03163.

Genes: RSPPHO_00753, RSPPHO_00754, RSPPHO_02085, RSPPHO_02086, RSPPHO_01742, RSPPHO_00479, RSPPHO_00129, RSPPHO_03289, RSPPHO_01575, RSPPHO_02830, RSPPHO_03163, RSPPHO_00691, RSPPHO_00689

Subsystem: Sulfur metabolism